Nicotinate and nicotinamide metabolism in Streptococcus pyogenes JRS4
Subsystem of 1150773.3 (emmamglass/PATHGENN), a genome-scale metabolic model of Streptococcus pyogenes JRS4. It holds 13 reactions and 16 genes.
The model file names no subsystems; reactions are grouped by the subsystem or pathway that their identifiers have in BiGG, VMH, KEGG or MetaCyc, so a group may be only a fragment of its pathway.
The model names genes by KEGG entries, such as spa:M6_Spy0186. These are probably homologs, not this organism's own genes.

1. Nadase (rxn20263_c), EC 3.2.2.5, 3.2.2.6
   H2O + NAD => Nicotinamide + ADPribose + H+  (cytosol)
   Genes: spa:M6_Spy0186

2. N-Ribosylnicotinamide:orthophosphate ribosyltransferase (rxn01646_c), EC 2.4.2.1
   Phosphate + N-Ribosylnicotinamide <=> H+ + Nicotinamide + Ribose 1-phosphate  (cytosol)
   Genes: spm:spyM18_0953 or spa:M6_Spy0716

3. Nicotinamidase (rxn38280_c), EC 3.5.1.19, 3.5.1.4
   H2O + Nicotinamide <=> NH3 + Niacin  (cytosol)
   Genes: ast:Asulf_01056

4. Nicotinate D-ribonucleoside:orthophosphate ribosyltransferase (rxn01647_c), EC 2.4.2.1
   Nicotinate D-ribonucleoside + Phosphate <=> Niacin + H+ + Ribose 1-phosphate  (cytosol)
   Genes: spm:spyM18_0953 or spa:M6_Spy0716

5. Nicotinate Phosphoribosyltransferase (rxn31946_c), EC 2.4.2.11
   PPi + Nicotinate ribonucleotide <=> PRPP + Niacin  (cytosol)
   Genes: spa:M6_Spy1404 or aaxa:NCTC10138_01451

6. Rxnbwi-19.X (rxn38696_c), EC 2.7.1.23
   ATP + NAD <=> NADP + ADP + H+  (cytosol)
   Genes: spy:SPy_1126

7. Atp:Nicotinamide-Nucleotide Adenylyltransferase, Nucleus (rxn35311_c), EC 2.7.7.1, 2.7.7.18
   Nicotinamide ribonucleotide + ATP <=> NAD + PPi  (cytosol)
   Genes: mul:MUL_3692 or spa:M6_Spy0291 or lbw:C3V36_10360 or smf:Smon_0517

8. Atp:Nicotinamide-Nucleotide Adenylyltransferase, Nucleus (rxn35310_c), EC 2.7.7.1, 2.7.7.18
   Nicotinate ribonucleotide + ATP => Deamido-NAD + PPi  (cytosol)
   Genes: mul:MUL_3692 or spa:M6_Spy0291 or lbw:C3V36_10360 or smf:Smon_0517

9. Nad(+) Synthetase (rxn32216_c), EC 6.3.1.5, 6.3.5.1
   ATP + NH3 + Deamido-NAD => NAD + PPi + AMP + 2 H+  (cytosol)
   Genes: spf:SpyM50434

10. Nicotinamide ribonucleotide phosphohydrolase (rxn30860_c), EC 3.1.3.5
   H2O + Nicotinamide ribonucleotide <=> N-Ribosylnicotinamide + Phosphate  (cytosol)
   Genes: bih:BIP78_1623 or paee:R70331_06225 or spa:M6_Spy0695

11. ATP:N-ribosylnicotinamide 5'-phosphotransferase (rxn01671_c), EC 2.7.1.22
   ATP + N-Ribosylnicotinamide <=> ADP + H+ + Nicotinamide ribonucleotide  (cytosol)
   Genes: smf:Smon_0517

12. Nicotinamide-D-ribonucleotide amidohydrolase (rxn01669_c), EC 3.5.1.42
   H2O + Nicotinamide ribonucleotide <=> NH3 + Nicotinate ribonucleotide  (cytosol)
   Genes: spa:M6_Spy1799

13. Nicotinate D-ribonucleotide phosphohydrolase (rxn02400_c), EC 3.1.3.5
   H2O + Nicotinate ribonucleotide => Nicotinate D-ribonucleoside + Phosphate  (cytosol)
   Genes: bih:BIP78_1623 or paee:R70331_06225 or spa:M6_Spy0695